Cysteine and methionine metabolism in Lacticaseibacillus paracasei
Subsystem of Lactobacillus paracasei strain 1316.rep1_LPAR (Tjmoutinho/Lactobacillus), a genome-scale metabolic model of Lacticaseibacillus paracasei. It holds 9 reactions and 13 genes.
The model file names no subsystems; reactions are grouped by the subsystem or pathway that their identifiers have in BiGG, VMH, KEGG or MetaCyc, so a group may be only a fragment of its pathway.

1. acetyl-CoA:L-serine O-acetyltransferase (rxn00423_c), EC 2.3.1.30
   Acetyl-CoA + L-Serine → CoA + O-Acetyl-L-serine  (cytosol)
   Genes: 1597_._17_._peg_._717

2. O3-acetyl-L-serine:hydrogen-sulfide 2-amino-2-carboxyethyltransferase (rxn00649_c), EC 2.5.1.47, 2.5.1.65
   H2S + O-Acetyl-L-serine → Acetate + L-Cysteine  (cytosol)
   Genes: 1597_._17_._peg_._460

3. L-Cysteine hydrogen-sulfide-lyase (deaminating; pyruvate-forming) (rxn00566_c), EC 4.1.99.1, 4.4.1.1, 4.4.1.28
   H2O + L-Cysteine → NH3 + Pyruvate + H+ + H2S  (cytosol)
   Genes: (1597_._17_._peg_._2273 or 1597_._17_._peg_._716) or 1597_._17_._peg_._2471

4. Methylthioadenosine methylthioribohydrolase (rxn01021_c), EC 3.2.2.16, 3.2.2.9
   H2O + 5-Methylthioadenosine ⇌ Adenine + 5-Methylthio-D-ribose  (cytosol)
   Genes: 1597_._17_._peg_._393 and 1597_._17_._peg_._393

5. S-Adenosyl-L-homocysteine homocysteinylribohydrolase (rxn00143_c), EC 3.2.2.9
   H2O + S-Adenosyl-homocysteine ⇌ Adenine + S-Ribosylhomocysteine  (cytosol)
   Genes: 1597_._17_._peg_._393 and 1597_._17_._peg_._393

6. 5-Methyltetrahydropteroyltri-L-glutamate:L-homocysteine S-methyltransferase (rxn03052_c), EC 2.1.1.14
   Homocysteine + 5-Methyltetrahydropteroyltri-L-glutamate ⇌ L-Methionine + Tetrahydropteroyltri-L-glutamate  (cytosol)
   Genes: 1597_._17_._peg_._2296

7. ATP:L-methionine S-adenosyltransferase (rxn00126_c), EC 2.5.1.6
   H2O + ATP + L-Methionine → Phosphate + PPi + S-Adenosyl-L-methionine + H+  (cytosol)
   Genes: 1597_._17_._peg_._2455

8. 3-Mercaptolactate:NAD+ oxidoreductase (rxn02228_c), EC 1.1.1.27
   NAD + 3-Mercaptolactate ⇌ NADH + H+ + Mercaptopyruvate  (cytosol)
   Genes: 1597_._17_._peg_._1314 or 1597_._17_._peg_._1660 or 1597_._17_._peg_._2306 or 1597_._17_._peg_._372

9. Succinyl-CoA:L-homoserine O-succinyltransferase (rxn01304_c), EC 2.3.1.46
   Succinyl-CoA + L-Homoserine → CoA + O-Succinyl-L-homoserine  (cytosol)
   Genes: 1597_._17_._peg_._459

Genes: 1597_._17_._peg_._717, 1597_._17_._peg_._393, 1597_._17_._peg_._460, 1597_._17_._peg_._2296, 1597_._17_._peg_._2273, 1597_._17_._peg_._716, 1597_._17_._peg_._2471, 1597_._17_._peg_._2455, 1597_._17_._peg_._1314, 1597_._17_._peg_._1660, 1597_._17_._peg_._2306, 1597_._17_._peg_._372, 1597_._17_._peg_._459